One subsystem of Gut microbiome atlas model msp_0178, a genome-scale metabolic model of Ruminococcus sp. A254.MGS-254 & CAG:254 (metagenomic species pangenome msp_0178): 5 reactions.
The model file names no subsystems; reactions are grouped by the subsystem or pathway that their identifiers have in BiGG, VMH, KEGG or MetaCyc, so a group may be only a fragment of its pathway.

1. 3'-Phospho-5'-adenylyl sulfate 3'(2')-phosphohydrolase, EC 3.1.3.7
   H2O + 3-phosphoadenylylsulfate -> Phosphate + H+ + APS  (cytosol)

2. AMP,sulfite:(FAD) oxidoreductase, EC 1.8.99.2
   APS + FADH2 -> FAD + AMP + Sulfite  (cytosol)

3. hydrogen-sulfide:NADP+ oxidoreductase, EC 1.8.1.2, 1.8.2.2
   3 NADPH + 4 H+ + Sulfite -> 3 H2O + 3 NADP + H2S  (cytosol)

4. Hydrogen-sulfide:ferredoxin oxidoreductase, EC 1.8.7.1
   6 H+ + Sulfite + 6 Reducedferredoxin -> 3 H2O + H2S + 6 Oxidizedferredoxin  (cytosol)

5. adenosine 3',5'-bisphosphate,sulfite:oxidized-thioredoxin oxidoreductase, EC 1.8.4.8
   3-phosphoadenylylsulfate + trdrd -> Adenosine 3-5-bisphosphate + Sulfite + trdox  (cytosol)

Subsystem: Sulfur metabolism